# Riboflavin metabolism - Wolbachia endosymbiont of Oryzaephilus surinamensis
KEGG pathway ssiv00740
Organism: Wolbachia endosymbiont of Oryzaephilus surinamensis (Prokaryotes > Bacteria > Alphaproteobacteria > Wolbachia)
Derived from the reference map by orthology, which does not show that the pathway is active here.
Class: Metabolism > Metabolism of cofactors and vitamins

[Riboflavin biosynthesis, plants and bacteria, GTP => riboflavin/FMN/FAD (module M00125, partly present)]
1) GTP => 2,5-Diamino-6-(5-phospho-D-ribosylamino)pyrimidin-4(3H)-one. GTP + 4 H2O <=> Formate + 2,5-Diamino-6-(5-phospho-D-ribosylamino)pyrimidin-4(3H)-one + 2 Orthophosphate (R00425, EC 3.5.4.25). Catalysed by GTP cyclohydrolase II: MJ631_03720.
2) 2,5-Diamino-6-(5-phospho-D-ribosylamino)pyrimidin-4(3H)-one => 5-Amino-6-(5'-phosphoribosylamino)uracil. 2,5-Diamino-6-(5-phospho-D-ribosylamino)pyrimidin-4(3H)-one + H2O <=> 5-Amino-6-(5'-phosphoribosylamino)uracil + Ammonia (R03459, EC 3.5.4.26). Catalysed by diaminohydroxyphosphoribosylaminopyrimidine deaminase / 5-amino-6-(5-phosphoribosylamino)uracil reductase: ribD (MJ631_06220).
3) 5-Amino-6-(5'-phosphoribosylamino)uracil => 5-Amino-6-(5'-phospho-D-ribitylamino)uracil. 5-Amino-6-(5'-phospho-D-ribitylamino)uracil + NADP+ <=> 5-Amino-6-(5'-phosphoribosylamino)uracil + NADPH + H+ (R03458, EC 1.1.1.193). Catalysed by diaminohydroxyphosphoribosylaminopyrimidine deaminase / 5-amino-6-(5-phosphoribosylamino)uracil reductase: ribD.
4) 5-Amino-6-(5'-phospho-D-ribitylamino)uracil => 5-Amino-6-(1-D-ribitylamino)uracil. Reaction R07280. No gene is listed for this step.
5) New starting compound: D-Ribulose 5-phosphate => L-3,4-Dihydroxybutan-2-one 4-phosphate. D-Ribulose 5-phosphate <=> L-3,4-Dihydroxybutan-2-one 4-phosphate + Formate (R07281, EC 4.1.99.12). Catalysed by 3,4-dihydroxy 2-butanone 4-phosphate synthase: ribB (MJ631_04020).
6) 5-Amino-6-(1-D-ribitylamino)uracil + L-3,4-Dihydroxybutan-2-one 4-phosphate => 6,7-Dimethyl-8-(D-ribityl)lumazine. 5-Amino-6-(1-D-ribitylamino)uracil + L-3,4-Dihydroxybutan-2-one 4-phosphate <=> 6,7-Dimethyl-8-(D-ribityl)lumazine + 2 H2O + Orthophosphate (R04457, EC 2.5.1.78). Catalysed by 6,7-dimethyl-8-ribityllumazine synthase: MJ631_01985.
7) 6,7-Dimethyl-8-(D-ribityl)lumazine => Riboflavin. 2 6,7-Dimethyl-8-(D-ribityl)lumazine <=> Riboflavin + 5-Amino-6-(1-D-ribitylamino)uracil (R00066, EC 2.5.1.9). Catalysed by riboflavin synthase: MJ631_04345.
8) Riboflavin => FMN. ATP + Riboflavin <=> ADP + FMN (R00549, EC 2.7.1.26). Catalysed by riboflavin kinase / FMN adenylyltransferase: ribF (MJ631_00285).
9) FMN => FAD. ATP + FMN <=> Diphosphate + FAD (R00161, EC 2.7.7.2). Catalysed by riboflavin kinase / FMN adenylyltransferase: ribF.

[Further reactions]
Dimethylallyl phosphate + Reduced FMN => Prenylated FMNH2. Dimethylallyl phosphate + Reduced FMN <=> Prenylated FMNH2 + Orthophosphate (R11225, EC 2.5.1.129). Catalysed by flavin prenyltransferase: MJ631_07495.
